Peptidoglycan biosynthesis in an organism or community that the file does not name
Subsystem of MEint10152 (celawson87/reverseEcology), a genome-scale metabolic model of an organism or community that the file does not name. It holds 6 reactions and 5 genes.
The model file names no subsystems; reactions are grouped by the subsystem or pathway that their identifiers have in BiGG, VMH, KEGG or MetaCyc, so a group may be only a fragment of its pathway.

1. Undecaprenyl-diphosphate phosphohydrolase (rxn03901_c), EC 3.6.1.27
   Bactoprenyl diphosphate + H2O => H+ + Undecaprenylphosphate + Phosphate  (cytosol)
   Genes: MEint10152_CDS_3950

2. UDPMurAc(oyl-L-Ala-D-gamma-Glu-L-Lys-D-Ala-D-Ala):undecaprenyl- (rxn03904_c), EC 2.7.8.13
   Undecaprenylphosphate + UDP-N-acetylmuramoyl-L-alanyl-D-glutamyl-6-carboxy-L-lysyl-D-alanyl- D-alanine <=> Undecaprenyl-diphospho-N-acetylmuramoyl-L-alanyl-D-glutamyl-meso-2-6-diaminopimeloyl-D-alanyl-D-alanine + UMP  (cytosol)
   Genes: MEint10152_CDS_2344

3. UDPMurAc(oyl-L-Ala-D-gamma-Glu-L-Lys-D-Ala-D-Ala):undecaprenyl- (rxn03903_c), EC 2.7.8.13
   Undecaprenylphosphate + UDPMurAc(oyl-L-Ala-D-gamma-Glu-L-Lys-D-Ala-D-Ala) <=> UMP + MurAc(oyl-L-Ala-D-gamma-Glu-L-Lys-D-Ala-D-Ala)-diphospho- undecaprenol  (cytosol)
   Genes: MEint10152_CDS_2344

4. UDP-N-acetylglucosamine-N-acetylmuramyl-(pentapeptide)pyrophosphoryl-undecaprenol N-acetylglucosamine transferase (rxn03933_c), EC 2.4.1.227
   UDP-N-acetylglucosamine + MurAc(oyl-L-Ala-D-gamma-Glu-L-Lys-D-Ala-D-Ala)-diphospho- undecaprenol <=> UDP + Undecaprenyl-diphospho-N-acetylmuramoyl-(N-acetylglucosamine)-L-alanyl-gamma-D-glutamyl-L-lysyl-D-alanyl-D-alanine  (cytosol)
   Genes: MEint10152_CDS_2341

5. Undecaprenyl-diphospho-N-acetylmuramoyl-(N-acetylglucosamine)- (rxn03407_c), EC 6.3.5.-
   NH3 + ATP + Undecaprenyl-diphospho-N-acetylmuramoyl-(N-acetylglucosamine)-L-alanyl-gamma-D-glutamyl-L-lysyl-D-alanyl-D-alanine => Undecaprenyl-diphospho-N-acetylmuramoyl-(N-acetylglucosamine)-L-alanyl-D-isoglutaminyl-L-lysyl-D-alanyl-D-alanine + H+ + Phosphate + ADP  (cytosol)
   Genes: MEint10152_CDS_3828 or MEint10152_CDS_3841

6. UDP-N-acetylglucosamine-N-acetylmuramyl-(pentapeptide)pyrophosphoryl-undecaprenol N-acetylglucosamine transferase (rxn03408_c), EC 2.4.1.227
   Undecaprenyl-diphospho-N-acetylmuramoyl-L-alanyl-D-glutamyl-meso-2-6-diaminopimeloyl-D-alanyl-D-alanine + UDP-N-acetylglucosamine <=> UDP + Undecaprenyl-diphospho-N-acetylmuramoyl--N-acetylglucosamine-L-ala-D-glu-meso-2-6-diaminopimeloyl-D-ala-D-ala  (cytosol)
   Genes: MEint10152_CDS_2341

Genes: MEint10152_CDS_3828, MEint10152_CDS_3841, MEint10152_CDS_3950, MEint10152_CDS_2341, MEint10152_CDS_2344